2862_or_mb1_mdr_rdr_dp_mb2_lib_bz_fix (JorgeAEP/JorgeEspejel_MasterThesis): Folate Metabolism
Organism: an organism or community that the file does not name
14 reactions and 18 genes.
The model file names no subsystems; reactions are grouped by the subsystem or pathway that their identifiers have in BiGG, VMH, KEGG or MetaCyc, so a group may be only a fragment of its pathway.

- 2-Amino-4-hydroxy-6-(erythro-1,2,3-trihydroxypropyl)dihydropteridine triphosphate + 3 H2O => Dihydroneopterin + 2 H+ + 3 Phosphate in the cytosol. Alkaline phosphatase  Dihydroneopterin (EC 3.1.3.1), encoded by KJDHPH_00123 or KJDHPH_05705.
- Folate + NADPH + H+ => 7,8-Dihydrofolate + NADP+ in the cytosol. Folate reductase (EC 1.5.1.3), encoded by KJDHPH_03768.
- Glycolaldehyde + H2O + NAD+ => Glycolate + 2 H+ + NADH in the cytosol. Glycolaldehyde dehydrogenase (EC 1.2.1.21), encoded by KJDHPH_00985 or KJDHPH_02180.
- 2 Amino 4 hydroxy 6 hydroxymethyl 7 8 dihydropteridine + ATP => 2 Amino 4 hydroxy 6 hydroxymethyl 7 8 dihydropteridine diphosphate + AMP + H+ in the cytosol. 2-amino-4-hydroxy-6-hydroxymethyldihydropteridine diphosphokinase, encoded by KJDHPH_02498.
- 2 Amino 4 hydroxy 6 hydroxymethyl 7 8 dihydropteridine diphosphate + 4-Aminobenzoate => Dihydropteroate + Diphosphate in the cytosol. Dihydropteroate synthase (EC 2.5.1.15), encoded by KJDHPH_04122.
- 5-Formyltetrahydrofolate + H+ => H2O + 5,10-Methenyltetrahydrofolate in the cytosol. Aminomethyltransferase (EC 2.1.2.10), encoded by KJDHPH_02811.
- H2O + 5,10-Methenyltetrahydrofolate <=> 10-Formyltetrahydrofolate + H+ in the cytosol. Methenyltetrahydrofolate cyclohydrolase (EC 1.5.1.15, 3.5.4.9), encoded by KJDHPH_02037.
- 10-Formyltetrahydrofolate + H2O => Formate + H+ + 5,6,7,8-Tetrahydrofolate in the cytosol. Formyltetrahydrofolate deformylase (EC 3.5.1.10), encoded by KJDHPH_02001.
- Glycine + NAD+ + 5,6,7,8-Tetrahydrofolate => CO2 + 5,10-Methylenetetrahydrofolate + NADH + Ammonium in the cytosol. Glycine Cleavage System (EC 1.4.4.2, 1.8.1.4, 2.1.2.10), encoded by (KJDHPH_02042 and KJDHPH_02810) or (KJDHPH_02810 and KJDHPH_04700) or (KJDHPH_02042 and KJDHPH_02809 and KJDHPH_02810) or (KJDHPH_02809 and KJDHPH_02811 and KJDHPH_04700).
- 5,10-Methylenetetrahydrofolate + NADP+ <=> 5,10-Methenyltetrahydrofolate + NADPH in the cytosol. Methylenetetrahydrofolate dehydrogenase (NADP) (EC 1.5.1.5), encoded by KJDHPH_02037.
- H2O + 5,10-Methenyltetrahydrofolate => 5-Formyltetrahydrofolate + H+ in the cytosol. Tetrahydrofolate aminomethyltransferase (EC 2.1.2.10), encoded by KJDHPH_03821.
- 5-Formyltetrahydrofolate + ATP => ADP + 5,10-Methenyltetrahydrofolate + Phosphate in the cytosol. 5 formethyltetrahydrofolate cyclo ligase (EC 6.3.3.2), encoded by KJDHPH_01145 or KJDHPH_01149.
- 2 H+ + 5,10-Methylenetetrahydrofolate + NADH => 5-Methyltetrahydrofolate + NAD+ in the cytosol. 5,10-methylenetetrahydrofolate reductase (NADH) (EC 1.5.1.20), encoded by KJDHPH_01153.
- 2 H+ + 5,10-Methylenetetrahydrofolate + NADPH => 5-Methyltetrahydrofolate + NADP+ in the cytosol. 5 10 methylenetetrahydrofolatereductase  NADPH (EC 1.5.1.20), encoded by KJDHPH_01153.